Pathway: Folate biosynthesis - Haloquadratum walsbyi DSM 16790
KEGG pathway hwa00790
Organism: Haloquadratum walsbyi DSM 16790 (Prokaryotes > Archaea > Methanobacteriota > Haloquadratum)
Derived from the reference map by orthology, which does not show that the pathway is active here.
Class: Metabolism > Metabolism of cofactors and vitamins

## Molybdenum cofactor biosynthesis, GTP => molybdenum cofactor (module M00880, complete in this genome)
1) GTP => (8S)-3',8-Cyclo-7,8-dihydroguanosine 5'-triphosphate. GTP + S-Adenosyl-L-methionine + Reduced acceptor <=> (8S)-3',8-Cyclo-7,8-dihydroguanosine 5'-triphosphate + 5'-Deoxyadenosine + L-Methionine + Acceptor (R09394, EC 4.1.99.22). Catalysed by GTP 3',8-cyclase: moaA (HQ_2948A).
2) (8S)-3',8-Cyclo-7,8-dihydroguanosine 5'-triphosphate => Precursor Z. (8S)-3',8-Cyclo-7,8-dihydroguanosine 5'-triphosphate + H2O <=> Precursor Z + Diphosphate (R11372, EC 4.6.1.17). Catalysed by cyclic pyranopterin monophosphate synthase: moaC (HQ_2340A).
3) Precursor Z => Molybdopterin. Precursor Z + 2 Thiocarboxy-[sulfur-carrier protein] <=> Molybdopterin + 2 Sulfur-carrier protein (R09395, EC 2.8.1.12). Catalysed by molybdopterin synthase catalytic subunit: moaE (HQ_1099A).
4) Molybdopterin => Adenylated molybdopterin. ATP + Molybdopterin <=> Diphosphate + Adenylated molybdopterin (R09726, EC 2.7.7.75). Catalysed by molybdopterin adenylyltransferase: moaB (HQ_3022A).
5) Adenylated molybdopterin => Molybdoenzyme molybdenum cofactor. Adenylated molybdopterin + Molybdate <=> Molybdoenzyme molybdenum cofactor + AMP + H2O (R09735, EC 2.10.1.1). Catalysed by molybdopterin molybdotransferase: moeA2 (HQ_3344A), moeA1 (HQ_3345A).

## Further reactions
* 7,8-Dihydroneopterin => 6-(Hydroxymethyl)-7,8-dihydropterin. 7,8-Dihydroneopterin <=> Glycolaldehyde + 6-(Hydroxymethyl)-7,8-dihydropterin (R03504, EC 4.1.2.25). Catalysed by dihydroneopterin aldolase: mptD (HQ_1136A).
* 6-(Hydroxymethyl)-7,8-dihydropterin => 6-Hydroxymethyl-7,8-dihydropterin diphosphate. ATP + 6-(Hydroxymethyl)-7,8-dihydropterin <=> AMP + 6-Hydroxymethyl-7,8-dihydropterin diphosphate (R03503, EC 2.7.6.3). Catalysed by 2-amino-4-hydroxy-6-hydroxymethyldihydropteridine diphosphokinase: mptE (HQ_2464A).
* 6-(Hydroxymethyl)-7,8-dihydropterin => Dihydropteroate. 6-(Hydroxymethyl)-7,8-dihydropterin + 4-Aminobenzoate <=> Dihydropteroate + H2O (R03066, EC 2.5.1.15). Catalysed by dihydropteroate synthase: folP (HQ_2465A); dihydrofolate synthase / dihydropteroate synthase: folCP (HQ_1767A).
* 6-Hydroxymethyl-7,8-dihydropterin diphosphate => Dihydropteroate. 6-Hydroxymethyl-7,8-dihydropterin diphosphate + 4-Aminobenzoate <=> Diphosphate + Dihydropteroate (R03067, EC 2.5.1.15). Catalysed by dihydropteroate synthase: folP; dihydrofolate synthase / dihydropteroate synthase: folCP.
* Dihydropteroate => Dihydrofolate. ATP + Dihydropteroate + L-Glutamate <=> ADP + Orthophosphate + Dihydrofolate (R02237, EC 6.3.2.12). Catalysed by dihydrofolate synthase / dihydropteroate synthase: folCP.
* Dihydrofolate <=> Tetrahydrofolate. Tetrahydrofolate + NAD+ <=> Dihydrofolate + NADH + H+ (R00936, EC 1.5.1.3). Catalysed by dihydrofolate reductase: folA2 (HQ_1842A), folA1 (HQ_2455A).
* Dihydrofolate <=> Tetrahydrofolate. Tetrahydrofolate + NADP+ <=> Dihydrofolate + NADPH + H+ (R00939, EC 1.5.1.3). Catalysed by dihydrofolate reductase: folA2, folA1.
* 7,8-Dihydroneopterin 3'-triphosphate => 6-Carboxy-5,6,7,8-tetrahydropterin. 7,8-Dihydroneopterin 3'-triphosphate + H2O <=> 6-Carboxy-5,6,7,8-tetrahydropterin + Acetaldehyde + Triphosphate (R09959, EC 4.1.2.50). Catalysed by 6-pyruvoyltetrahydropterin/6-carboxytetrahydropterin synthase: HQ_2423A.
* 7,8-Dihydroneopterin 3'-triphosphate => 6-Pyruvoyltetrahydropterin. 7,8-Dihydroneopterin 3'-triphosphate <=> 6-Pyruvoyltetrahydropterin + Triphosphate (R04286, EC 4.2.3.12). Catalysed by 6-pyruvoyltetrahydropterin/6-carboxytetrahydropterin synthase: HQ_2423A.
* GTP => 7,8-Dihydroneopterin 2',3'-cyclic phosphate. GTP + H2O <=> 7,8-Dihydroneopterin 2',3'-cyclic phosphate + Formate + Diphosphate (R10348, EC 3.5.4.39). Catalysed by GTP cyclohydrolase IV: mptA (HQ_3317A).
* Dihydrofolate <=> Folate. Dihydrofolate + NAD+ <=> Folate + NADH + H+ (R02235, EC 1.5.1.3). Catalysed by dihydrofolate reductase: folA2, folA1.
* Folate => Tetrahydrofolate. Tetrahydrofolate + 2 NAD+ <=> Folate + 2 NADH + 2 H+ (R00937, EC 1.5.1.3). Catalysed by dihydrofolate reductase: folA2, folA1.
* Folate => Tetrahydrofolate. Tetrahydrofolate + 2 NADP+ <=> Folate + 2 NADPH + 2 H+ (R00940, EC 1.5.1.3). Catalysed by dihydrofolate reductase: folA2, folA1.
* Dihydrofolate <=> Folate. Dihydrofolate + NADP+ <=> Folate + NADPH + H+ (R02236, EC 1.5.1.3). Catalysed by dihydrofolate reductase: folA2, folA1.
* 4a-Hydroxytetrahydrobiopterin => Dihydrobiopterin. 4a-Hydroxytetrahydrobiopterin <=> Dihydrobiopterin + H2O (R04734, EC 4.2.1.96). Catalysed by 4a-hydroxytetrahydrobiopterin dehydratase: cad1 (HQ_2029A), cad2 (HQ_3342A).
* 7,8-Dihydrobiopterin => Tetrahydrobiopterin. Tetrahydrobiopterin + NADP+ <=> 7,8-Dihydrobiopterin + NADPH + H+ (R11765, EC 1.5.1.3). Catalysed by dihydrofolate reductase: folA2, folA1.
* Molybdoenzyme molybdenum cofactor => Guanylyl molybdenum cofactor. Molybdoenzyme molybdenum cofactor + GTP <=> Guanylyl molybdenum cofactor + Diphosphate (R11581, EC 2.7.7.77). Catalysed by molybdenum cofactor guanylyltransferase: mobA2 (HQ_2376A).
* 5-Phospho-alpha-D-ribose 1-diphosphate + 4-Hydroxybenzoate => 4-(beta-D-Ribofuranosyl)phenol 5'-phosphate. 5-Phospho-alpha-D-ribose 1-diphosphate + 4-Hydroxybenzoate <=> 4-(beta-D-Ribofuranosyl)phenol 5'-phosphate + CO2 + Diphosphate (R11102, EC 2.4.2.54). Catalysed by beta-ribofuranosylaminobenzene 5'-phosphate synthase: HQ_3191A.

## Modules complete in this genome
* Molybdenum cofactor biosynthesis, GTP => molybdenum cofactor (M00880)
